One subsystem of Nitrobacter_winogradskyi_Nb-255_SEED_model (chaplenf/microBiome-v3.4), a genome-scale metabolic model of Nitrobacter winogradskyi: 11 reactions and 6 genes.
The model file names no subsystems; reactions are grouped by the subsystem or pathway that their identifiers have in BiGG, VMH, KEGG or MetaCyc, so a group may be only a fragment of its pathway.

reaction | equation | compartment | EC | gene rule | PMID
Palmitoyl-CoA:oxygen 2-oxidoreductase | FADH2 + (2E)-Hexadecenoyl-CoA -> FAD + Palmitoyl-CoA | cytosol | 1.3.3.6, 1.3.8.9, 1.3.99.- | - | -
Octanoyl-CoA:oxygen 2-oxidoreductase | FAD + Octanoyl-CoA <-> FADH2 + (2E)-Octenoyl-CoA | cytosol | 1.3.3.6, 1.3.99.-, 1.3.99.13 | - | -
Lauroyl-CoA:(acceptor) 2,3-oxidoreductase | FAD + Lauroyl-CoA <-> FADH2 + (2E)-Dodecenoyl-CoA | cytosol | 1.3.3.6, 1.3.99.-, 1.3.99.13 | - | -
Tetradecanoyl-CoA:(acceptor) 2,3-oxidoreductase | FADH2 + (2E)-Tetradecenoyl-CoA -> FAD + Myristoyl-CoA | cytosol | 1.3.3.6, 1.3.99.-, 1.3.99.13 | - | -
Hexanoyl-CoA:(acceptor) 2,3-oxidoreductase | FADH2 + (2E)-Hexenoyl-CoA -> FAD + Hexanoyl-CoA | cytosol | 1.3.3.6, 1.3.8.1, 1.3.99.- | - | -
Decanoyl-CoA:(acceptor) 2,3-oxidoreductase | FADH2 + (2E)-Decenoyl-CoA -> FAD + Decanoyl-CoA | cytosol | 1.3.3.6, 1.3.99.-, 1.3.99.13 | - | -
Acetyl-CoA:acetyl-CoA C-acetyltransferase | 2 Acetyl-CoA <-> CoA + Acetoacetyl-CoA | cytosol | 2.3.1.9 | (peg.3067) or (peg.748) | -
(S)-3-Hydroxybutanoyl-CoA hydro-lyase | (S)-3-Hydroxybutyryl-CoA <-> H2O + Crotonyl-CoA | cytosol | 4.2.1.17 | (peg.3002) or (peg.314) | -
Butanoyl-CoA:oxygen 2-oxidoreductase | FAD + Butyryl-CoA -> Crotonyl-CoA + FADH2 | cytosol | 1.3.3.6 | peg.3027 | -
(S)-3-Hydroxybutanoyl-CoA 3-epimerase | (S)-3-Hydroxybutyryl-CoA <-> (R)-3-Hydroxybutanoyl-CoA | cytosol | 5.1.2.3 | peg.3002 | -
(S)-3-Hydroxybutanoyl-CoA:NAD+ oxidoreductase | NAD + (S)-3-Hydroxybutyryl-CoA -> NADH + H+ + Acetoacetyl-CoA | cytosol | 1.1.1.35 | (peg.3002) or (peg.990) | -

Genes: peg.3067, peg.748, peg.3002, peg.314, peg.3027, peg.990

Subsystem: Fatty Acid Degradation